AGORA2 Rikenellaceae nov ERR2221110: Citric acid cycle
Organism: Rikenellaceae nov ERR2221110
10 reactions and 11 genes.

1. 2-oxoglutarate synthase (rev), EC 1.2.7.3
   CO2 + Reduced ferredoxin + Succinyl-CoA ⇌ 2-Oxoglutarate + CoA + Oxidized ferredoxin + H+  (cytosol)
   Genes: (ERR2221110.contigs.RAST.CDS.236 or ERR2221110.contigs.RAST.CDS.1718) or ERR2221110.contigs.RAST.CDS.1716 or (ERR2221110.contigs.RAST.CDS.235 or ERR2221110.contigs.RAST.CDS.1717) or ERR2221110.contigs.RAST.CDS.1719
   MetaNetX MNXR84838

2. succinate dehyrdogenase, EC 1.3.99.1
   FADH2 + Ubiquinone-8 ⇌ FAD + Ubiquinol-8  (cytosol)
   Genes: ERR2221110.contigs.RAST.CDS.727 and ERR2221110.contigs.RAST.CDS.726
   MetaNetX MNXR84240

3. fumarate reductase, EC 1.3.99.1
   Fumarate + Menaquinol 8 → Menaquinone 8 + Succinate  (cytosol)
   Genes: ERR2221110.contigs.RAST.CDS.726 or (ERR2221110.contigs.RAST.CDS.726 and ERR2221110.contigs.RAST.CDS.727)
   MetaNetX MNXR26704

4. succinate dehydrogenase, EC 1.3.5.2
   FAD + Succinate ⇌ FADH2 + Fumarate  (cytosol)
   Genes: ERR2221110.contigs.RAST.CDS.727 and ERR2221110.contigs.RAST.CDS.726 and unknown gene
   MetaNetX MNXR82874

5. fumarate reductase, EC 1.3.99.1
   2-Demethylmenaquinol 8 + Fumarate → 2-Demethylmenaquinone 8 + Succinate  (cytosol)
   Genes: ERR2221110.contigs.RAST.CDS.726 or (ERR2221110.contigs.RAST.CDS.726 and ERR2221110.contigs.RAST.CDS.727)
   MetaNetX MNXR69006

6. succinate dehydrogenase (irreversible), EC 1.3.5.2
   Ubiquinone-8 + Succinate → Fumarate + Ubiquinol-8  (cytosol)
   Genes: ERR2221110.contigs.RAST.CDS.726 or (ERR2221110.contigs.RAST.CDS.726 and ERR2221110.contigs.RAST.CDS.727)
   MetaNetX MNXR69008

7. fumarate reductase, EC 1.3.99.1
   Fumarate + Ubiquinol-8 → Ubiquinone-8 + Succinate  (cytosol)

8. Fumarase, EC 4.2.1.2
   Fumarate + H2O ⇌ L-malate  (cytosol)
   Genes: ERR2221110.contigs.RAST.CDS.1651
   Rhea 12463; KEGG R01082; MetaNetX MNXR99705

9. Malate Dehydrogenase, EC 1.1.1.299, 1.1.1.37
   L-malate + NAD+ ⇌ H+ + NADH + Oxaloacetate  (cytosol)
   Genes: ERR2221110.contigs.RAST.CDS.2030
   Rhea 21435; KEGG R00342; MetaNetX MNXR101439

10. phosphoenolpyruvate carboxykinase, EC 4.1.1.49
   ATP + Oxaloacetate ⇌ ADP + CO2 + Phosphoenolpyruvate  (cytosol)
   Genes: ERR2221110.contigs.RAST.CDS.835
   MetaNetX MNXR4383